De Novo Triacylglycerol Biosynthesis TG(22:0/20:4(5Z,8Z,11Z,14Z)/24:0) (SMP0134235)

Organism: Mus musculus
Category: Metabolite Pathway / Metabolic

Description:
A triglyceride (TG, triacylglycerol, TAG, or triacylglyceride) is an ester derived from glycerol and three fatty acids. Triglycerides are the main constituents of body fat in humans and other animals, as well as vegetable fat. They are also present in the blood to enable the bidirectional transference of adipose fat and blood glucose from the liver, and are a major component of human skin oils. (Wikipedia) De novo biosynthesis of triglycerides is also known as the phosphatidic acid pathway, and it is mainly associated with the liver and adipose tissue. All membrane-localized enzymes are coloured dark green in the image. First, dihydroxyacetone phosphate (or glycerone phosphate) from glycolysis is used by the cytosolic enzyme glycerol-3-phosphate dehydrogenase [NAD(+)] to synthesize sn-glycerol 3-phosphate. Second, the mitochondrial outer membrane enzyme glycerol-3-phosphate acyltransferase esterifies an acyl-group to the sn-1 position of sn-glycerol 3-phosphate to form 1-acyl-sn-glycerol 3-phosphate (lysophosphatidic acid or LPA). The next three steps are localized to the endoplasmic reticulum membrane. The enzyme 1-acyl-sn-glycerol-3-phosphate acyltransferase converts LPA into phosphatidic acid (1,2-diacyl-sn-glycerol 3-phosphate) by esterifying an acyl-group to the sn-2 position of the glycerol backbone. Next, magnesium-dependent phosphatidate phosphatase catalyzes the conversion of phosphatidic acid into diacylglycerol. Last, the enzyme diacylglycerol O-acyltransferase synthesizes triacylglycerol from diacylglycerol and a fatty acyl-CoA.

Proteins:
Glycerol-3-phosphate dehydrogenase [NAD(+)], cytoplasmic (Gpd1, P13707)

Metabolites:
Arachidonyl-CoA; Coenzyme A; DG(22:0/20:4(5Z,8Z,11Z,14Z)/0:0); Dihydroxyacetone phosphate; Docosanoyl-CoA; Glycerol 3-phosphate; Hydrogen Ion; LysoPA(22:0/0:0); NAD; NADH; PA(22:0/20:4(5Z,8Z,11Z,14Z)); Phosphate; Tetracosanoyl-CoA  ; TG(22:0/20:4(5Z,8Z,11Z,14Z)/24:0); Water

Reactions among these elements:
1. Dihydroxyacetone phosphate + NADH => Glycerol 3-phosphate + NAD; catalyst: Glycerol-3-phosphate dehydrogenase [NAD(+)], cytoplasmic (Gpd1)
2. Docosanoyl-CoA + Glycerol 3-phosphate => Coenzyme A + LysoPA(22:0/0:0); catalyst: Glycerol-3-phosphate acyltransferase (Gpam)
3. LysoPA(22:0/0:0) + Arachidonyl-CoA => Coenzyme A + PA(22:0/20:4(5Z,8Z,11Z,14Z)); catalyst: 1-Acyl-sn-glycerol-3-phosphate acyltransferase
4. PA(22:0/20:4(5Z,8Z,11Z,14Z)) + Water => DG(22:0/20:4(5Z,8Z,11Z,14Z)/0:0) + Phosphate; catalyst: Phosphatidate phosphatase
5. DG(22:0/20:4(5Z,8Z,11Z,14Z)/0:0) + Tetracosanoyl-CoA   => TG(22:0/20:4(5Z,8Z,11Z,14Z)/24:0) + Coenzyme A; catalyst: Diacylglycerol O-acyltransferase

References:
PMID 3027100, PMID 3755721, PMID 3015943, PMID 1721057, PMID 16682971, PMID 16141072, PMID 9299423, PMID 14656967, PMID 15367102, PMID 11792863, PMID 11138012, PMID 9789033